98672.5 (emmamglass/ProbioticsAndWomensHealth): D-Glutamine and D-glutamate metabolism
Organism: Arthrobacter luteolus
4 reactions and 7 genes.
The model file names no subsystems; reactions are grouped by the subsystem or pathway that their identifiers have in BiGG, VMH, KEGG or MetaCyc, so a group may be only a fragment of its pathway.
Identifiers like capr:EQM14_08060 are KEGG genes, often of other species, which seem to stand in for this genome's matching genes.

1. UDP-N-acetylmuramate:L-alanine ligase (ADP-forming), EC 6.3.2.8
   L-Alanine + UDP-MurNAc + ATP => UDP-N-acetylmuramoyl-L-alanine + ADP + Phosphate + H+  (cytosol)
   Genes: capr:EQM14_08060 or acry:AC20117_17320 or ndk:I601_2734

2. UDP-N-acetylmuramoyl-L-alanine:D-glutamate ligase(ADP-forming), EC 6.3.2.9
   UDP-N-acetylmuramoyl-L-alanine + ATP + D-Glutamate => UDP-N-acetylmuramoyl-L-alanyl-D-glutamate + ADP + Phosphate + H+  (cytosol)
   Genes: acry:AC20117_17305

3. D-Glutamine amidohydrolase, EC 3.5.1.2, 3.5.1.35, 3.5.1.38
   D-Glutamine + H2O => D-Glutamate + NH3  (cytosol)
   Genes: aru:ASPU41_04670 or dee:HQN60_09810

4. Glutamate Racemase, EC 5.1.1.3
   L-Glutamate <=> D-Glutamate  (cytosol)
   Genes: acry:AC20117_21560

Genes: capr:EQM14_08060, acry:AC20117_17320, ndk:I601_2734, aru:ASPU41_04670, dee:HQN60_09810, acry:AC20117_21560, acry:AC20117_17305